ethanol degradation II in an organism or community that the file does not name
Subsystem of filtered-Reactions.tbl (DriesClose/Validation-PaRMMoSaHN), a genome-scale metabolic model of an organism or community that the file does not name. It holds 40 reactions and 7 genes.

reaction | equation | compartment | EC | gene rule | PMID
2,5-dioxopentanoate:NADP+ 5-oxidoreductase | H2O + NADP + 2,5-Dioxopentanoate ⇌ 2 H+ + 2-Oxoglutarate + NADPH | cytosol | 1.2.1.3, 1.1.1.70 | OCPOBL_10960 or OCPOBL_13455 | -
Ethanol:NAD+ oxidoreductase | NAD + Ethanol ⇌ H+ + NADH + Acetaldehyde | cytosol | 1.1.1.1 | OCPOBL_06535 or OCPOBL_15640 | -
Acetaldehyde:NAD+ oxidoreductase | H2O + NAD + Acetaldehyde → 2 H+ + NADH + Acetate | cytosol | 1.2.1.3, 1.1.1.70 | OCPOBL_10960 or OCPOBL_13455 | -
3-aminopropanal:NAD+ oxidoreductase | 2 H+ + NADH + beta-Alanine ⇌ H2O + NAD + 3-Aminopropanal | cytosol | 1.2.1.3, 1.1.1.70 | OCPOBL_10960 or OCPOBL_13455 | -
Glycerol:NAD+ oxidoreductase | NAD + Glycerol ⇌ H+ + NADH + D-Glyceraldehyde | cytosol | 1.1.1.1 | OCPOBL_06535 or OCPOBL_15640 or OCPOBL_23490 | -
D-Glyceraldehyde:NAD+ oxidoreductase | H2O + NAD + D-Glyceraldehyde → 2 H+ + NADH + Glycerate | cytosol | 1.2.1.3, 1.1.1.70 | OCPOBL_10960 or OCPOBL_13455 | -
4-Aminobutyraldehyde:NAD+ oxidoreductase | H2O + NADP + 4-Aminobutanal → 2 H+ + NADPH + GABA | cytosol | 1.2.1.3, 1.1.1.70 | OCPOBL_10960 or OCPOBL_13455 | -
Retinol:NAD+ oxidoreductase | NAD + Retinol ⇌ H+ + NADH + Retinal | cytosol | 1.1.1.1 | OCPOBL_06535 or OCPOBL_15640 | -
Propane-1,3-diol:NAD+ 1-oxidoreductase | H+ + NADH + Propanal ⇌ NAD + Optal | cytosol | 1.1.1.1 | OCPOBL_06535 or OCPOBL_10960 or OCPOBL_14770 or OCPOBL_15640 or OCPOBL_18875 | -
4-aminobutanal:NAD+ 1-oxidoreductase | H2O + NAD + 4-Aminobutanal → 2 H+ + NADH + GABA | cytosol | 1.2.1.3, 1.1.1.70 | OCPOBL_10960 or OCPOBL_13455 | -
Phenylethylalcohol:NAD+ oxidoreductase | NAD + 2-phenylethanol ⇌ H+ + NADH + alpha-Tolualdehyde | cytosol | 1.1.1.1 | OCPOBL_06535 or OCPOBL_15640 | -
Indole-3-acetaldehyde:NAD+ oxidoreductase | H2O + NAD + Indoleacetaldehyde ⇌ 2 H+ + NADH + Indoleacetate | cytosol | 1.2.1.3, 1.1.1.70 | OCPOBL_10960 or OCPOBL_13455 | -
2-Propyn-1-al:NAD+ oxidoreductase | H2O + NAD + 2-Propyn-1-al ⇌ 2 H+ + NADH + Propynoate | cytosol | 1.2.1.3, 1.1.1.70 | OCPOBL_10960 or OCPOBL_13455 | -
D-Glucuronolactone:NAD+ oxidoreductase | 2 H2O + NAD + Glucurone → 3 H+ + NADH + D-Glucarate | cytosol | 1.2.1.3, 1.1.1.70 | OCPOBL_10960 or OCPOBL_13455 | -
4-Trimethylammoniobutanal:NAD+ 1-oxidoreductase | H2O + NAD + 4-Trimethylammoniobutanal ⇌ 2 H+ + NADH + gamma-butyrobetaine | cytosol | 1.2.1.3, 1.1.1.70 | OCPOBL_10960 or OCPOBL_13455 | -
3,4-Dihydroxyphenylacetaldehyde:NAD+ oxidoreductase | H2O + NAD + Protocatechuatealdehyde ⇌ 2 H+ + NADH + Homoprotocatechuate | cytosol | 1.2.1.3, 1.1.1.70 | OCPOBL_10960 or OCPOBL_13455 | -
(S)-Methylmalonate semialdehyde:NAD+ oxidoreductase | H2O + NAD + 3-Oxo-2-methylpropanoate ⇌ 2 H+ + NADH + Methylmalonate | cytosol | 1.2.1.3, 1.1.1.70 | OCPOBL_10960 or OCPOBL_13455 | -
Imidazole acetaldehyde:NAD+ oxidoreductase | H2O + NAD + Imidazole acetaldehyde ⇌ 2 H+ + NADH + 4-Imidazoleacetate | cytosol | 1.2.1.3, 1.1.1.70 | OCPOBL_10960 or OCPOBL_13455 | -
4-Hydroxyphenylethanol:NAD+ oxidoreductase | NAD + Tyrosol ⇌ H+ + NADH + 4-Hydroxyphenylacetaldehyde | cytosol | 1.1.1.1 | OCPOBL_06535 or OCPOBL_15640 | -
rxn03282 | NAD + 5beta-Cholestane-3alpha,7alpha,26-triol ⇌ H+ + NADH + 3alpha,7alpha-Dihydroxy-5beta-cholestan-26-al | cytosol | 1.1.1.1 | OCPOBL_06535 or OCPOBL_15640 | -
3alpha,7alpha-Dihydroxy-5beta-cholestan-26-al:NAD+ oxidoreductase | H2O + NAD + 3alpha,7alpha-Dihydroxy-5beta-cholestan-26-al ⇌ 2 H+ + NADH + 3alpha,7alpha-Dihydroxy-5beta-cholestanate | cytosol | 1.2.1.3, 1.1.1.70 | OCPOBL_10960 or OCPOBL_13455 | -
3,4-Dihydroxyphenylethyleneglycol:NAD+ oxidoreductase | NAD + 3,4-Dihydroxyphenylethyleneglycol ⇌ H+ + NADH + 3,4-Dihydroxymandelaldehyde | cytosol | 1.1.1.1 | OCPOBL_06535 or OCPOBL_15640 | -
3,4-Dihydroxymandelaldehyde:NAD+ oxidoreductase | H2O + NAD + 3,4-Dihydroxymandelaldehyde ⇌ 2 H+ + NADH + Dihydroxymandelic acid | cytosol | 1.2.1.3, 1.1.1.70 | OCPOBL_10960 or OCPOBL_13455 | -
3-Methoxy-4-hydroxyphenylglycolaldehyde:NAD+ oxidoreductase | H2O + NAD + 3-Methoxy-4-hydroxyphenylglycolaldehyde ⇌ 2 H+ + NADH + Vanillylmandelic acid | cytosol | 1.2.1.3, 1.1.1.70 | OCPOBL_10960 or OCPOBL_13455 | -
5-Hydroxyindoleacetaldehyde:NAD+ oxidoreductase | H2O + NAD + 5-Hydroxyindoleacetaldehyde ⇌ 2 H+ + NADH + 5-Hydroxyindoleacetate | cytosol | 1.2.1.3, 1.1.1.70 | OCPOBL_10960 or OCPOBL_13455 | -
N4-Acetylaminobutanal:NAD+ oxidoreductase | H2O + NAD + N4-Acetylaminobutanal ⇌ 2 H+ + NADH + 4-Acetamidobutanoate | cytosol | 1.2.1.3, 1.1.1.70 | OCPOBL_10960 or OCPOBL_13455 | -
Chloroacetaldehyde:NAD+ oxidoreductase | H2O + NAD + 2-Chloroethanal ⇌ 2 H+ + NADH + Chloroacetic acid | cytosol | 1.2.1.3, 1.1.1.70 | OCPOBL_10960 or OCPOBL_13455 | -
3-Methylbutanol:NAD(P) oxidoreductase | NAD + Isoamyl alcohol ⇌ H+ + NADH + 3-Methylbutanal | cytosol | 1.1.1.1 | OCPOBL_06535 or OCPOBL_15640 | -
Aldehyde:NAD+ oxidoreductase | H2O + NAD + Perillaldehyde ⇌ 2 H+ + NADH + Perillic acid | cytosol | 1.2.1.3, 1.1.1.70 | OCPOBL_10960 or OCPOBL_13455 | -
1-hydroxymethylnaphthalene:NAD+ oxidoreductase | NAD + 1-Naphthalenemethanol ⇌ H+ + NADH + 1-Naphthaldehyde | cytosol | 1.1.1.1 | OCPOBL_06535 or OCPOBL_15640 | -
(2-naphthyl)methanol:NAD+ oxidoreductase | NAD + (2-Naphthyl)methanol ⇌ H+ + NADH + 2-Naphthaldehyde | cytosol | 1.1.1.1 | OCPOBL_06535 or OCPOBL_15640 | -
Trichloroethanol:NAD+ oxidoreductase | H+ + NADH + Chloral hydrate → H2O + NAD + Trichloroethanol | cytosol | 1.1.1.1 | OCPOBL_06535 or OCPOBL_15640 | -
1-octanal dehydrogenase (NAD+) | H2O + NAD + octanal ⇌ 2 H+ + NADH + octanoate | cytosol | 1.2.1.3, 1.1.1.70 | OCPOBL_10960 or OCPOBL_13455 | -
alcophosphamide:NAD+ oxidoreductase | H+ + NADH + Aldophosphamide ⇌ NAD + Alcophosphamide | cytosol | 1.1.1.1 | OCPOBL_06535 or OCPOBL_15640 | -
2-phenyl-1,3-propanediol monocarbamate:NAD+ oxidoreductase | NAD + 2-Phenyl-1,3-propanediol monocarbamate ⇌ H+ + NADH + 3-Carbamoyl-2-phenylpropionaldehyde | cytosol | 1.1.1.1 | OCPOBL_06535 or OCPOBL_15640 | -
4-hydroxy-5-phenyltetrahydro-1,3-oxazin-2-one:NAD+ oxidoreductase | NAD + 4-Hydroxy-5-phenyltetrahydro-1,3-oxazin-2-one ⇌ H+ + NADH + 5-Phenyl-1,3-oxazinane-2,4-dione | cytosol | 1.1.1.1 | OCPOBL_06535 or OCPOBL_15640 | -
trans-3-Chloro-2-propene-1-ol:NAD+ oxidoreductase | NAD + trans-3-Chloro-2-propene-1-ol ⇌ H+ + NADH + 3-Chloroallyl aldehyde | cytosol | 1.1.1.1 | OCPOBL_06535 or OCPOBL_15640 | -
cis-3-Chloro-2-propene-1-ol:NAD+ oxidoreductase | NAD + cis-3-Chloro-2-propene-1-ol ⇌ H+ + NADH + cis-3-Chloroallyl aldehyde | cytosol | 1.1.1.1 | OCPOBL_06535 or OCPOBL_15640 | -
3-Butyn-1-al:NAD+ oxidoreductase | H2O + NAD + 3-Butyn-1-al ⇌ 2 H+ + NADH + 3-Butynoate | cytosol | 1.2.1.3, 1.1.1.70 | OCPOBL_10960 or OCPOBL_13455 | -
ALDEHYDE DEHYDROGENASE | H2O + NAD + 2-Oxopropanal → Pyruvate + 2 H+ + NADH | cytosol | 1.2.1.3, 1.1.1.70 | OCPOBL_10960 or OCPOBL_13455 | -

Genes: OCPOBL_10960, OCPOBL_13455, OCPOBL_06535, OCPOBL_15640, OCPOBL_23490, OCPOBL_14770, OCPOBL_18875